One subsystem of AGORA2 Mycobacterium abscessus 3A 0810 R, a genome-scale metabolic model of Mycobacterium abscessus 3A 0810 R, version 2.01: 9 reactions and 14 genes.
Reactions are grouped by the subsystem they have in other AGORA2 strains.

- L-alanine + H2O + NAD+ → H+ + NADH + Ammonium + Pyruvate in the cytoplasm. L-alanine dehydrogenase (EC 1.4.1.1), encoded by 1001717.3.3256.peg.
- 2-methyl-3-oxopropanoate + L-alanine ⇌ (S)-3-aminoisobutyric acid + Pyruvate in the cytoplasm. ala-L[c]:3-oxopropanoate aminotransferase (EC 2.6.1.18), encoded by HJ95_RS08850.
- L-alanine ⇌ D-alanine in the cytoplasm. Alanine Racemase (EC 5.1.1.1), encoded by 1001717.3.3913.peg.
- 2 D-alanine + ATP → ADP + D-Alanyl-D-alanine + H+ + phosphate in the cytoplasm. D-alanine--D-alanine ligase (EC 6.3.2.4), no gene assigned.
- N(omega)-(L-Arginino)succinate ⇌ L-arginine + Fumarate in the cytoplasm. Argininosuccinate Lyase (EC 4.3.2.1), encoded by 1001717.3.2382_26.peg or 1001717.3.688_25.peg.
- L-aspartate + ATP + L-citrulline → AMP + N(omega)-(L-Arginino)succinate + H+ + Diphosphate in the cytoplasm. Argininosuccinate Synthase (EC 6.3.4.5), encoded by 1001717.3.2381_23.peg.
- L-aspartate + ATP + L-glutamine + H2O → AMP + L-asparagine + L-glutamate + H+ + Diphosphate in the cytoplasm. Asparagine Synthase (Glutamine-Hydrolysing) (EC 6.3.5.4), encoded by 1001717.3.1998_11.peg.
- L-asparagine + H2O → L-aspartate + Ammonium in the cytoplasm. L-Asparagine Amidohydrolase / Cyanoamino Acid Metabolism / Nitrogen Metabolism Ec:3.5.1.1 Ec:3.5.1.38, encoded by 1001717.3.2787_15.peg.
- 2-Oxoglutarate + L-aspartate ⇌ L-glutamate + Oxaloacetate in the cytoplasm. Aspartate Transaminase (EC 2.6.1.1), encoded by 1001717.3.3555.peg or 1001717.3.3756.peg or 1001717.3.4562.peg or 1001717.3.814.peg or 1001717.3.847.peg or 1001717.3.89.peg.

Genes: 1001717.3.3256.peg, 1001717.3.3913.peg, 1001717.3.2382_26.peg, 1001717.3.688_25.peg, 1001717.3.2381_23.peg, 1001717.3.1998_11.peg, 1001717.3.3555.peg, 1001717.3.3756.peg, 1001717.3.4562.peg, 1001717.3.814.peg, 1001717.3.847.peg, 1001717.3.89.peg, HJ95_RS08850, 1001717.3.2787_15.peg

Subsystem: Alanine and aspartate metabolism